GDP-mannose biosynthesis in an organism or community that the file does not name
Subsystem of bin_015 (David-Lee86/min-com-choc), a genome-scale metabolic model of an organism or community that the file does not name. It holds 4 reactions and 5 genes.

- α-D-glucose 6-phosphate <=> β-D-fructofuranose 6-phosphate in the cytosol. beta-D-Glucose 6-phosphate ketol-isomerase, encoded by (bin_015_contig5_25801_27258_-) or (bin_015_contig5_27314_27907_-).
- β-D-fructofuranose 6-phosphate => D-mannopyranose 6-phosphate in the cytosol. D-mannose-6-phosphate aldose-ketose-isomerase, encoded by (bin_015_contig26_42011_42838_+) or (bin_015_contig25_31403_32209_-).
- D-mannopyranose 6-phosphate => α-D-mannose 1-phosphate in the cytosol. D-Mannose 6-phosphate 1,6-phosphomutase, encoded by bin_015_contig15_13894_15303_+.
- H+ + α-D-mannose 1-phosphate + GTP => GDP-α-D-mannose + diphosphate in the cytosol. GTP:alpha-D-mannose-1-phosphate guanylyltransferase, encoded by bin_015_contig26_42011_42838_+.